Galactose metabolism in Limosilactobacillus reuteri
Subsystem of Lactobacillus reuteri strain 114q (Tjmoutinho/Lactobacillus), a genome-scale metabolic model of Limosilactobacillus reuteri. It holds 15 reactions and 10 genes.
The model file names no subsystems; reactions are grouped by the subsystem or pathway that their identifiers have in BiGG, VMH, KEGG or MetaCyc, so a group may be only a fragment of its pathway.

1. UDPglucose 4-epimerase (rxn00214_c), EC 5.1.3.2
   UDP-glucose ⇌ UDP-galactose  (cytosol)
   Genes: 1598_._327_._peg_._2225

2. UDP-D-galactopyranose furanomutase (rxn00358_c), EC 5.4.99.9
   UDP-galactose ⇌ UDP-D-galacto-1,4-furanose  (cytosol)
   Genes: 1598_._327_._peg_._1651

3. UTP:alpha-D-galactose-1-phosphate uridylyltransferase (rxn00355_c), EC 2.7.7.10
   UTP + D-Galactose 1-phosphate ⇌ PPi + UDP-galactose  (cytosol)
   Genes: 1598_._327_._peg_._363

4. D-Galactose 6-phosphate ketol-isomerase (rxn02318_c), EC 5.3.1.26
   6-Phospho-D-galactose ⇌ D-Tagatose 6-phosphate  (cytosol)
   Genes: 1598_._327_._peg_._2301

5. UTP:D-Tagatose 6-phosphate 1-phosphotransferase (rxn02316_c), EC 2.7.1.11
   UTP + D-Tagatose 6-phosphate ⇌ UDP + H+ + D-Tagatose 1,6-biphosphate  (cytosol)
   Genes: 1598_._327_._peg_._33 or 1598_._327_._peg_._79

6. CTP:D-Tagatose 6-phosphate 1-phosphotransferase (rxn02315_c), EC 2.7.1.11
   CTP + D-Tagatose 6-phosphate ⇌ H+ + CDP + D-Tagatose 1,6-biphosphate  (cytosol)
   Genes: 1598_._327_._peg_._33 or 1598_._327_._peg_._79

7. ATP:D-tagatose-6-phosphate 1-phosphotransferase (rxn02314_c), EC 2.7.1.11, 2.7.1.144, 2.7.1.56
   ATP + D-Tagatose 6-phosphate ⇌ ADP + H+ + D-Tagatose 1,6-biphosphate  (cytosol)
   Genes: (1598_._327_._peg_._33 or 1598_._327_._peg_._79) or 1598_._327_._peg_._362

8. ITP:D-Tagatose 6-phosphate 1-phosphotransferase (rxn02317_c), EC 2.7.1.11
   ITP + D-Tagatose 6-phosphate ⇌ H+ + IDP + D-Tagatose 1,6-biphosphate  (cytosol)
   Genes: 1598_._327_._peg_._33 or 1598_._327_._peg_._79

9. a-galactosidase (stachyose) (rxn02596_c), EC 3.2.1.22
   H2O + Stachyose → Galactose + Melitose  (cytosol)
   Genes: 1598_._327_._peg_._2126

10. melibiose galactohydrolase (rxn00817_c), EC 3.2.1.22
   H2O + Melibiose ⇌ D-Glucose + Galactose  (cytosol)
   Genes: 1598_._327_._peg_._2126

11. ATP:D-galactose 1-phosphotransferase (rxn00808_c), EC 2.7.1.6
   ATP + Galactose ⇌ ADP + H+ + D-Galactose 1-phosphate  (cytosol)
   Genes: 1598_._327_._peg_._362

12. Raffinose galactohydrolase (rxn00818_c), EC 3.2.1.22
   H2O + Melitose → Sucrose + Galactose  (cytosol)
   Genes: 1598_._327_._peg_._2126

13. sucrose glucohydrolase (rxn00575_c), EC 3.2.1.10, 3.2.1.20, 3.2.1.48
   H2O + Sucrose → D-Glucose + D-Fructose  (cytosol)
   Genes: 1598_._327_._peg_._1878

14. 2-dehydro-3-deoxy-D-galactonate-6-phosphate D-glyceraldehyde-3-phosphate-lyase (pyruvate-forming) (rxn00783_c), EC 4.1.2.21, 4.1.2.55
   2-Dehydro-3-deoxy-D-galactonate 6-phosphate ⇌ Pyruvate + Glyceraldehyde3-phosphate  (cytosol)
   Genes: 1598_._327_._peg_._41

15. rxn03838 (rxn03838_c), EC 3.2.1.22
   H2O + Manninotriose → Galactose + Melibiose  (cytosol)
   Genes: 1598_._327_._peg_._2126